O-Antigen nucleotide sugar biosynthesis - Acinetobacter baumannii AB0057
KEGG pathway abn00541
Organism: Acinetobacter baumannii AB0057 (Prokaryotes > Bacteria > other Gammaproteobacteria > Acinetobacter)
Projected from a reference pathway through KEGG orthologs, so not all of it need apply to this organism.
Class: Metabolism > Glycan biosynthesis and metabolism

UDP-GalNAcA biosynthesis, UDP-GlcNAc => UDP-GalNAcA (module M01036, complete in this genome):
1. UDP-N-acetyl-alpha-D-glucosamine => UDP-N-acetyl-2-amino-2-deoxy-D-glucuronate. UDP-N-acetyl-alpha-D-glucosamine + 2 NAD+ + H2O <=> UDP-N-acetyl-2-amino-2-deoxy-D-glucuronate + 2 NADH + 2 H+ (R00421, EC 1.1.1.136). Catalysed by UDP-N-acetyl-D-glucosamine/UDP-N-acetyl-D-galactosamine dehydrogenase: gna (AB57_06080).
2. UDP-N-acetyl-2-amino-2-deoxy-D-glucuronate <=> UDP-N-acetyl-D-galactosaminuronic acid (R08706, EC 5.1.3.45). Catalysed by UDP-N-acetylglucosamine/UDP-N-acetyl-alpha-D-glucosaminouronate 4-epimerase: gne2 (AB57_06085).
3. From the substrate of step 1: UDP-N-acetyl-alpha-D-glucosamine <=> UDP-N-acetyl-D-galactosamine (R00418, EC 5.1.3.7). Catalysed by UDP-N-acetylglucosamine/UDP-N-acetyl-alpha-D-glucosaminouronate 4-epimerase: gne2.
4. UDP-N-acetyl-D-galactosamine => UDP-N-acetyl-D-galactosaminuronic acid. UDP-N-acetyl-D-galactosamine + 2 NAD+ + H2O <=> UDP-N-acetyl-D-galactosaminuronic acid + 2 NADH + 2 H+ (R06894, EC 1.1.1.-). Catalysed by UDP-N-acetyl-D-glucosamine/UDP-N-acetyl-D-galactosamine dehydrogenase: gna.

Further reactions:
- UDP-glucose => UDP-glucuronate. UDP-glucose + H2O + 2 NAD+ <=> UDP-glucuronate + 2 NADH + 2 H+ (R00286, EC 1.1.1.22). Catalysed by UDPglucose 6-dehydrogenase: ugd (AB57_06155).
- UDP-N-acetyl-alpha-D-glucosamine <=> UDP-N-acetyl-D-mannosamine (R00420, EC 5.1.3.14). Catalysed by UDP-N-acetylglucosamine 2-epimerase (non-hydrolysing): AB57_2933.
- D-Glucose 1-phosphate <=> UDP-glucose. UTP + D-Glucose 1-phosphate <=> Diphosphate + UDP-glucose (R00289, EC 2.7.7.9). Catalysed by UTP--glucose-1-phosphate uridylyltransferase: galU (AB57_06150).
- N-Acetyl-alpha-D-glucosamine 1-phosphate => UDP-N-acetyl-alpha-D-glucosamine. UTP + N-Acetyl-alpha-D-glucosamine 1-phosphate <=> Diphosphate + UDP-N-acetyl-alpha-D-glucosamine (R00416, EC 2.7.7.23). Catalysed by bifunctional UDP-N-acetylglucosamine pyrophosphorylase / glucosamine-1-phosphate N-acetyltransferase: AB57_3844.

Other genes on the map:
- AB57_2335: UDP-glucose 4-epimerase [K01784; EC 5.1.3.2]
- gne3 (AB57_06135): Gne3 [K01784; EC 5.1.3.2]
- gne1 (AB57_06165): Gne1 [K01784; EC 5.1.3.2]
- pgm (AB57_06170): Pgm [K01840; EC 5.4.2.8]

Modules complete in this genome:
- CMP-KDO biosynthesis, ribulose-5P => CMP-KDO (M00063)
- UDP-GalNAcA biosynthesis, UDP-GlcNAc => UDP-GalNAcA (M01036)
